One subsystem of AGORA 1.03 Streptococcus dysgalactiae subsp. dysgalactiae ATCC 27957, a genome-scale metabolic model of Streptococcus dysgalactiae subsp. dysgalactiae ATCC 27957: 73 reactions and 37 genes.

- 2,3-cyclic UMP(1-) + H2O => 3-UMP(2-) + H+ in the cytosol. 2,3-Cyclic UMP 3-nucleotidohydrolase, encoded by g.2862.peg.1635 or g.2862.peg.1719.
- 2,3-Cyclic CMP + H2O => 3-cmp + H+ in the cytosol. 2,3-Cyclic CMP 3-nucleotidohydrolase, encoded by g.2862.peg.1635 or g.2862.peg.1719.
- 2,3-Cyclic AMP + H2O => 3-AMP(2-) + H+ in the cytosol. 2,3-Cyclic AMP 3-nucleotidohydrolase, encoded by g.2862.peg.1719 or g.2862.peg.1635.
- 2,3-Cyclic GMP + H2O => 3-GMP + H+ in the cytosol. 2,3-Cyclic GMP 3-nucleotidohydrolase, encoded by g.2862.peg.1635 or g.2862.peg.1719.
- ATP + Deoxycytidine <=> ADP + dCMP + H+ in the cytosol. deoxycytidine kinase, no gene assigned.
- ATP + dCMP <=> ADP + dCDP in the cytosol. Cytidylate Kinase (dCMP) (EC 2.7.4.13, 2.7.4.14, 2.7.4.25), encoded by g.2862.peg.1350.
- AMP + dCTP <=> ADP + dCDP in the cytosol. adenylate kinase (dCTP), encoded by 663952.3.peg.73.
- ATP + dCDP <=> ADP + dCTP in the cytosol. Nucleoside-Diphosphate Kinase (ATP:dCDP) (EC 2.7.4.6), encoded by g.2862.peg.917.
- AMP + ATP <=> 2 ADP in the cytosol. Adenylate Kinase (EC 2.7.4.3), encoded by 663952.3.peg.73.
- AMP + GTP <=> ADP + GDP in the cytosol. Adentylate Kinase (GTP) (EC 2.7.4.10, 2.7.4.4), encoded by 663952.3.peg.73.
- ATP => 3,5-cyclic AMP(1-) + Diphosphate in the cytosol. Adenylate Cyclase (EC 4.6.1.1), encoded by g.2862.peg.2005 or g.2862.peg.2005.
- ADPribose + H2O => AMP + 2 H+ + alpha-D-Ribose 5-phosphate in the cytosol. ADPribose Diphosphatase (EC 3.6.1.13), encoded by g.2862.peg.1513.
- H2O + adenosine 3,5-bismonophosphate(4-) => AMP + phosphate in the cytosol. 3, 5-Bisphosphate Nucleotidase (EC 3.1.3.7, 3.1.3.97), encoded by unknown gene.
- ATP + Cytidine => ADP + CMP + H+ in the cytosol. ATPcytidine 5-Phosphotransferase (EC 2.7.1.213, 2.7.1.48), encoded by g.2862.peg.883.
- Cytidine + GTP => CMP + GDP + H+ in the cytosol. cytidine kinase (GTP) (EC 2.7.1.213, 2.7.1.48), encoded by g.2862.peg.883.
- ATP + CMP <=> ADP + CDP in the cytosol. Cytidylate Kinase (CMP) (EC 2.7.4.14, 2.7.4.25), encoded by g.2862.peg.1350.
- AMP + CTP <=> ADP + CDP in the cytosol. adenylate kinase (CTP), encoded by 663952.3.peg.73.
- ATP + CDP <=> ADP + CTP in the cytosol. Nucleoside-Diphosphate Kinase (ATP:CDP) (EC 2.7.4.6), encoded by g.2862.peg.917.
- CTP + Reduced thioredoxin => dCTP + H2O + Oxidized thioredoxin in the cytosol. ribonucleoside-triphosphate reductase (CTP) (EC 1.17.4.2), encoded by g.2862.peg.1170.
- CDP + Reduced thioredoxin => dCDP + H2O + Oxidized thioredoxin in the cytosol. Ribonucleoside-Diphosphate Reductase (CDP) (EC 1.17.4.1), encoded by (g.2862.peg.808 or g.2862.peg.1497) and (g.2862.peg.77 or g.2862.peg.1780) and (g.2862.peg.1658 or g.2862.peg.1727).
- ATP + Deoxyuridine => ADP + dUMP + H+ in the cytosol. Deoxyuridine Kinase (ATP:Deoxyuridine) (EC 2.7.1.145, 2.7.1.21), encoded by g.2862.peg.2073.
- dUMP + 5,10-Methylenetetrahydrofolate => 7,8-Dihydrofolate + dTMP in the cytosol. Thymidylate Synthase (EC 2.1.1.45), encoded by g.2862.peg.2055.
- ATP + dTMP => ADP + dTDP in the cytosol. DTMP Kinase (EC 2.7.4.12, 2.7.4.13, 2.7.4.9), encoded by g.2862.peg.1611.
- AMP + dTTP <=> ADP + dTDP in the cytosol. adenylate kinase (dTTP), encoded by 663952.3.peg.73.
- ATP + dTDP <=> ADP + dTTP in the cytosol. Nucleoside-Diphosphate Kinase (ATP:dTDP) (EC 2.7.4.6), encoded by g.2862.peg.917.
- dTTP + H2O => dTMP + H+ + Diphosphate in the cytosol. Nucleoside triphosphate pyrophosphorylase (dttp) (EC 3.6.1.19, 3.6.1.9), no gene assigned.
- ATP + dUMP <=> ADP + dUDP in the cytosol. ATP:dUMP Phosphotransferase, encoded by g.2862.peg.273.
- AMP + dUTP <=> ADP + dUDP in the cytosol. adenylate kinase (dUTP), encoded by 663952.3.peg.73.
- ATP + dUDP <=> ADP + dUTP in the cytosol. Nucleoside-Diphosphate Kinase (ATP:dUDP) (EC 2.7.4.6), encoded by g.2862.peg.917.
- Deoxyuridine + phosphate <=> 2-Deoxy-D-ribose 1-phosphate + uracil in the cytosol. Deoxyuridine Phosphorylase (EC 2.4.2.1, 2.4.2.2, 2.4.2.3), encoded by (g.2862.peg.974 or g.2862.peg.640) or g.2862.peg.517.
- H2O + Inosine => Hypoxanthine + D-ribose in the cytosol. Inosine hydrolase (EC 3.2.2.1, 3.2.2.2, 3.2.2.8), encoded by g.2862.peg.1992.
- ATP + GDP <=> ADP + GTP in the cytosol. Nucleoside-Diphosphate Kinase (ATP:GDP) (EC 2.7.4.6), encoded by g.2862.peg.917.
- ATP + UDP <=> ADP + UTP in the cytosol. Nucleoside-Diphosphate Kinase (ATP:UDP) (EC 2.7.4.6), encoded by 663952.3.peg.1221.
- ATP + Ammonium + UTP => ADP + CTP + 2 H+ + phosphate in the cytosol. CTP Synthase (NH3) (EC 6.3.4.2), encoded by g.2862.peg.1156.
- Cytidine + UTP => CMP + H+ + UDP in the cytosol. UTPcytidine 5-phosphotransferase, encoded by g.2862.peg.883.
- Reduced thioredoxin + UTP => dUTP + H2O + Oxidized thioredoxin in the cytosol. ribonucleoside-triphosphate reductase (UTP) (EC 1.17.4.2), encoded by g.2862.peg.1170.
- AMP + UTP <=> ADP + UDP in the cytosol. Uridine triphosphate:AMP phosphotransferase, encoded by 663952.3.peg.73.
- AMP + H2O => Adenosine + phosphate in the cytosol. 5-Nucleotidase (AMP) (EC 3.1.3.5), encoded by g.2862.peg.2202.
- Adenosine + ATP => ADP + AMP + H+ in the cytosol. Adenosine Kinase (EC 2.7.1.20, 2.7.1.74), encoded by g.2862.peg.1911.
- Adenosine + phosphate <=> Adenine + alpha-D-Ribose 1-phosphate in the cytosol. Purine-Nucleoside Phosphorylase (Adenosine) (EC 2.4.2.1), encoded by g.2862.peg.640 or g.2862.peg.974.
- phosphate + xanthosine <=> alpha-D-Ribose 1-phosphate + Xanthine in the cytosol. Purine-Nucleoside Phosphorylase (Xanthosine) (EC 2.4.2.-, 2.4.2.1), encoded by g.2862.peg.640 or g.2862.peg.974.
- ADP + Reduced thioredoxin => dADP + H2O + Oxidized thioredoxin in the cytosol. Ribonucleoside-Diphosphate Reductase (ADP) (EC 1.17.4.1), encoded by (g.2862.peg.1727 or g.2862.peg.1658) and (g.2862.peg.77 or g.2862.peg.1780) and (g.2862.peg.1497 or g.2862.peg.808).
- AMP + dATP <=> ADP + dADP in the cytosol. adenylate kinase (dATP), encoded by 663952.3.peg.73.
- dATP + GMP <=> dADP + GDP in the cytosol. guanylate kinase (GMPdATP) (EC 2.7.4.8), encoded by g.2862.peg.273.
- ATP + dADP <=> ADP + dATP in the cytosol. Nucleoside-Diphosphate Kinase (ATP:dADP) (EC 2.7.4.6), encoded by g.2862.peg.917.
- ATP + dAMP(2-) <=> ADP + dADP in the cytosol. ATP:AMP Phosphotransferase Ec:2.7.4.11, encoded by g.2862.peg.1947 or g.2862.peg.1097.
- GDP + Reduced thioredoxin => dGDP + H2O + Oxidized thioredoxin in the cytosol. Ribonucleoside-Diphosphate Reductase (GDP) (EC 1.17.4.1), encoded by (g.2862.peg.1658 or g.2862.peg.1727) and (g.2862.peg.77 or g.2862.peg.1780) and (g.2862.peg.1497 or g.2862.peg.808).
- AMP + dGTP <=> ADP + dGDP in the cytosol. adenylate kinase (dGTP), encoded by 663952.3.peg.73.
- ATP + dGMP <=> ADP + dGDP in the cytosol. Deoxyguanylate Kinase (dGMP:ATP) (EC 2.7.4.12, 2.7.4.13, 2.7.4.8), encoded by g.2862.peg.273 or g.2862.peg.273.
- ATP + dGDP <=> ADP + dGTP in the cytosol. Nucleoside-Diphosphate Kinase (ATP:dGDP) (EC 2.7.4.6), encoded by g.2862.peg.917.
- dGTP + H2O => Deoxyguanosine + triphosphate(5-) in the cytosol. Nucleoside triphosphate tripolyhydrolase (EC 3.1.5.1), encoded by g.2862.peg.1519.
- ATP + Deoxyguanosine => ADP + dGMP + H+ in the cytosol. ATP:Deoxyguanosine 5-Phosphotransferase, encoded by (g.2862.peg.449 and g.2862.peg.449) or g.2862.peg.449.
- dGMP + H2O => Deoxyguanosine + phosphate in the cytosol. 5-Nucleotidase (dGMP) (EC 3.1.3.5, 3.1.3.89), encoded by g.2862.peg.2202.
- AMP + triphosphate(5-) <=> ADP + Diphosphate in the cytosol. adenylate kinase (Inorganic triphosphate) (EC 2.7.4.3), encoded by g.2862.peg.1947.
- Reduced thioredoxin + UDP => dUDP + H2O + Oxidized thioredoxin in the cytosol. Ribonucleoside-Diphosphate Reductase (UDP) (EC 1.17.4.1), encoded by (g.2862.peg.1658 or g.2862.peg.1727) and (g.2862.peg.77 or g.2862.peg.1780) and (g.2862.peg.1497 or g.2862.peg.808).
- ATP + Reduced thioredoxin => dATP + H2O + Oxidized thioredoxin in the cytosol. ribonucleoside-triphosphate reductase (ATP) (EC 1.17.4.2), encoded by g.2862.peg.1170.
- GTP + Reduced thioredoxin => dGTP + H2O + Oxidized thioredoxin in the cytosol. ribonucleoside-triphosphate reductase (GTP) (EC 1.17.4.2), encoded by g.2862.peg.1170.
- ATP + Thymidine => ADP + dTMP + H+ in the cytosol. Thymidine Kinase (ATP:Thymidine) (EC 2.7.1.145, 2.7.1.21), encoded by g.2862.peg.2073.
- ATP + UMP <=> ADP + UDP in the cytosol. UMP Kinase (EC 2.7.4.14, 2.7.4.22, 2.7.4.4), encoded by 663952.3.peg.502.
- L-aspartate(1-) + GTP + IMP => N6-(1,2-Dicarboxyethyl)-AMP + GDP + 2 H+ + phosphate in the cytosol. Adenylosuccinate Synthase (EC 6.3.4.4), encoded by 663952.3.peg.183.
- Cytidine + ITP(3-) => CMP + H+ + IDP(3-) in the cytosol. ITPcytidine 5-phosphotransferase, encoded by g.2862.peg.1350.
- ATP + IDP(3-) <=> ADP + ITP(3-) in the cytosol. Nucleoside-Diphosphate Kinase (ATP:IDP) (EC 2.7.4.6), encoded by g.2862.peg.917.
- 2-deoxyadenosine + H2O + H+ => Deoxyinosine + Ammonium in the cytosol. Deoxyadenosine Deaminase (EC 3.5.4.4), encoded by g.2862.peg.1269.
- ATP + 2-deoxyadenosine => ADP + dAMP(2-) + H+ in the cytosol. Deoxyadenosine Kinase (EC 2.7.1.145, 2.7.1.74, 2.7.1.76), encoded by g.2862.peg.449 and g.2862.peg.449.
- dAMP(2-) + H2O => 2-deoxyadenosine + phosphate in the cytosol. 5-Nucleotidase (dAMP) (EC 3.1.3.5, 3.1.3.89), encoded by g.2862.peg.2202.
- ATP + GMP <=> ADP + GDP in the cytosol. Guanylate Kinase (GMP:ATP) (EC 2.7.4.8), encoded by g.2862.peg.273 or g.2862.peg.273.
- GMP + 2 H+ + NADPH => IMP + NADP+ + Ammonium in the cytosol. GMP Reductase (EC 1.7.1.7), encoded by g.2862.peg.2211.
- H2O + IMP + NAD+ => H+ + NADH + Xanthosine 5-phosphate in the cytosol. IMP Dehydrogenase (EC 1.1.1.205), encoded by 663952.3.peg.2212.
- ATP + L-glutamine + H2O + Xanthosine 5-phosphate => AMP + L-glutamate(1-) + GMP + 2 H+ + Diphosphate in the cytosol. GMP Synthase (EC 6.3.5.2), encoded by 663952.3.peg.957.
- GMP + H2O => Guanosine + phosphate in the cytosol. 5-Nucleotidase (GMP) (EC 3.1.3.5), encoded by g.2862.peg.2202.
- Guanosine + H2O => Guanine + D-ribose in the cytosol. Guanosine ribohydrolase (EC 3.2.2.1, 3.2.2.8), encoded by g.2862.peg.1992.
- H2O + Xanthosine 5-phosphate => phosphate + xanthosine in the cytosol. 5-Nucleotidase (XMP) (EC 3.1.3.5), encoded by g.2862.peg.2202.
- H2O + xanthosine => D-ribose + Xanthine in the cytosol. Xanthosine hydrolase (EC 3.2.2.1), encoded by g.2862.peg.1992.

Subsystem: Nucleotide interconversion